212042.8 (emmamglass/PATHGENN): Phenylpropanoid biosynthesis
Organism: Anaplasma phagocytophilum str. HZ
3 reactions and 2 genes.
The model file names no subsystems; reactions are grouped by the subsystem or pathway that their identifiers have in BiGG, VMH, KEGG or MetaCyc, so a group may be only a fragment of its pathway.
Identifiers like apd:YYY_03520 are KEGG genes, often of other species, which seem to stand in for this genome's matching genes.

1. phenylacrylic acid decarboxylase, EC 4.1.1.-
   4-Coumarate + H+ -> 4-Vinylphenol + CO2  (cytosol)
   Genes: apd:YYY_03520

2. rxn02415, EC 4.1.1.-
   Caffeate + H+ -> 3,4-Dihydroxystyrene + CO2  (cytosol)
   Genes: apd:YYY_03520

3. S-Adenosyl-L-Methionine:Caffeoyl-Coa 3-O-Methyltransferase, EC 2.1.1.104
   5-Hydroxyferuloyl-CoA + S-Adenosyl-L-methionine <-> Sinapoyl-CoA + S-Adenosyl-homocysteine + H+  (cytosol)
   Genes: sbf:JCM31447_01380